Path2Models BMID000000142191: Folate biosynthesis
Organism: Neisseria gonorrhoeae TCDC-NG08107
19 reactions and 9 genes.
The model assigns no subsystems; reactions are grouped by the KEGG pathway of their KEGG reaction, so a group may be only a fragment of its pathway. Arrows are two-way because the pipeline did not curate directions.

- H(+) + NADH(2-) + folate <-> dihydrofolate(2-) + NAD(+) in the intracellular. dihydrofolate:NAD+ oxidoreductase (EC 1.5.1.3), encoded by NGTW08_1656. KEGG R02235.
- H(+) + NADH(2-) + dihydrofolate(2-) <-> (6S)-5,6,7,8-tetrahydrofolate + NAD(+) in the intracellular. 5,6,7,8-tetrahydrofolate:NAD+ oxidoreductase (EC 1.5.1.3), encoded by NGTW08_1656. KEGG R00936.
- 2 H(+) + 2 NADH(2-) + folate <-> (6S)-5,6,7,8-tetrahydrofolate + 2 NAD(+) in the intracellular. 5,6,7,8-tetrahydrofolate:NAD+ oxidoreductase (EC 1.5.1.3), encoded by NGTW08_1656. KEGG R00937.
- H(+) + dihydrofolate(2-) + NADPH <-> NADP(+) + (6S)-5,6,7,8-tetrahydrofolate in the intracellular. 5,6,7,8-tetrahydrofolate:NADP+ oxidoreductase (EC 1.5.1.3), encoded by NGTW08_1656. KEGG R00939.
- H(+) + NADPH + folate <-> dihydrofolate(2-) + NADP(+) in the intracellular. dihydrofolate:NADP+ oxidoreductase (EC 1.5.1.3), encoded by NGTW08_1656. KEGG R02236.
- H(+) + dihydrofolate(2-) + ADP + phosphate <-> ATP + L-glutamate + 7,8-dihydropteroate in the intracellular. 7,8-dihydropteroate:L-glutamate ligase (ADP-forming) (EC 6.3.2.12, 6.3.2.17), encoded by NGTW08_0304. KEGG R02237.
- 2-Amino-4-hydroxy-6-hydroxymethyl-7,8-dihydropteridine diphosphate + 4-aminobenzoate <-> diphosphate(3-) + 7,8-dihydropteroate in the intracellular. 2-amino-4-hydroxy-6-hydroxymethyl-7,8-dihydropteridine-diphosphate:4-aminobenzoate 2-amino-4-hydroxydihydropteridine-6-methenyltransferase (EC 2.5.1.15), encoded by NGTW08_1235. KEGG R03067.
- H2O + 7,8-dihydropteroate <-> 4-aminobenzoate + 2-amino-6-(hydroxymethyl)-7,8-dihydropteridin-4-ol in the intracellular. 2-amino-4-hydroxy-6-hydroxymethyl-7,8-dihydropteridine:4-aminobenzoate 2-amino-4-hydroxydihydropteridine-6-methenyltransferase (EC 2.5.1.15), encoded by NGTW08_1235. KEGG R03066.
- H(+) + 2-Amino-4-hydroxy-6-hydroxymethyl-7,8-dihydropteridine diphosphate + AMP <-> ATP + 2-amino-6-(hydroxymethyl)-7,8-dihydropteridin-4-ol in the intracellular. ATP:2-amino-4-hydroxy-6-hydroxymethyl-7,8-dihydropteridine 6'-pyrophosphotransferase (EC 2.7.6.3), encoded by NGTW08_0357. KEGG R03503.
- 7,8-dihydroneopterin <-> glycolaldehyde + 2-amino-6-(hydroxymethyl)-7,8-dihydropteridin-4-ol in the intracellular. 2-amino-4-hydroxy-6-(D-erythro-1,2,3-trihydroxypropyl)-7,8-dihydropteridine glycolaldehyde-lyase (EC 4.1.2.25), encoded by NGTW08_0766. KEGG R03504.
- H(+) + pyruvate + 4-aminobenzoate <-> 4-amino-4-deoxychorismate(1-) in the intracellular. 4-amino-4-deoxychorismate pyruvate-lyase (EC 4.1.3.38), encoded by NGTW08_2096. KEGG R05553.
- chorismate(2-) + L-glutamine zwitterion <-> 4-amino-4-deoxychorismate(1-) + L-glutamate in the intracellular. chorismate:L-glutamine aminotransferase (EC 2.6.1.85), encoded by NGTW08_2096. KEGG R01716.
- Tetrahydrofolyl-[Glu](n) + ATP + L-glutamate <-> Tetrahydrofolyl-[Glu](n) + ADP + phosphate in the intracellular. Tetrahydrofolyl-[Glu](n):L-glutamate gamma-ligase (ADP-forming) (EC 6.3.2.17), encoded by NGTW08_0304. KEGG R04241.
- ATP + (6S)-5,6,7,8-tetrahydrofolate + L-glutamate <-> a tetrahydrofolate-glutamate + ADP + phosphate in the intracellular. Tetrahydrofolate:L-glutamate gamma-ligase (ADP-forming) (EC 6.3.2.17), encoded by NGTW08_0304. KEGG R00942.
- 2 H(+) + 2 NADPH + folate <-> 2 NADP(+) + (6S)-5,6,7,8-tetrahydrofolate in the intracellular. 5,6,7,8-tetrahydrofolate:NADP+ oxidoreductase (EC 1.5.1.3), encoded by NGTW08_1656. KEGG R00940.
- 3 H(+) + 7-cyano-7-deazaguanine + 2 NADPH <-> 7-ammoniomethyl-7-deazaguanine + 2 NADP(+) in the intracellular. 7-aminomethyl-7-carbaguanine:NADP+ oxidoreductase (EC 1.7.1.13), encoded by NGTW08_1646. KEGG R07605.
- H(+) + H2O + 7-cyano-7-deazaguanine + ADP + phosphate <-> NH4(+) + ATP + 7-carboxy-7-deazaguanine in the intracellular. 7-carboxy-7-carbaguanine:ammonia ligase (ADP-forming) (EC 6.3.4.20), encoded by NGTW08_0109. KEGG R09978.
- H(+) + triphosphate(4-) + 6-pyruvoyl-5,6,7,8-tetrahydropterin <-> H(+) + 7,8-dihydroneopterin 3'-triphosphate(4-) in the intracellular. 2-amino-4-hydroxy-6-(erythro-1,2,3-trihydroxypropyl) dihydropteridine triphosphate lyase (EC 4.2.3.12), encoded by NGTW08_0110. KEGG R04286.
- H(+) + H2O + 7,8-dihydroneopterin 3'-triphosphate(4-) <-> 2 H(+) + 6-carboxy-5,6,7,8-tetrahydropterin + triphosphate(4-) + acetaldehyde in the intracellular. 7,8-dihydroneopterin 3'-triphosphate acetaldehyde-lyase (6-carboxy-5,6,7,8-tetrahydropterin and triphosphate-forming) (EC 4.1.2.50), encoded by NGTW08_0110. KEGG R09959.